Cardiolipin Biosynthesis CL(11:0/11:0/12:0/a-17:0) (SMP0182468)

Organism: Homo sapiens
Category: Metabolite Pathway / Metabolic

Summary:
Cardiolipin (CL) is an important component of the inner mitochondrial membrane where it constitutes about 20% of the total lipid composition. It is essential for the optimal function of numerous enzymes that are involved in mitochondrial energy metabolism (Wikipedia). Cardiolipin biosynthesis occurs mainly in the mitochondria, but there also exists an alternative synthesis route for CDP-diacylglycerol that takes place in the endoplasmic reticulum. This second route may supplement this pathway. All membrane-localized enzymes are coloured dark green in the image. First, dihydroxyacetone phosphate (or glycerone phosphate) from glycolysis is used by the cytosolic enzyme glycerol-3-phosphate dehydrogenase [NAD(+)] to synthesize sn-glycerol 3-phosphate. Second, the mitochondrial outer membrane enzyme glycerol-3-phosphate acyltransferase esterifies an acyl-group to the sn-1 position of sn-glycerol 3-phosphate to form 1-acyl-sn-glycerol 3-phosphate (lysophosphatidic acid or LPA). Third, the enzyme 1-acyl-sn-glycerol-3-phosphate acyltransferase converts LPA into phosphatidic acid (PA or 1,2-diacyl-sn-glycerol 3-phosphate) by esterifying an acyl-group to the sn-2 position of the glycerol backbone. PA is then transferred to the inner mitochondrial membrane to continue cardiolipin synthesis. Fourth, magnesium-dependent phosphatidate cytidylyltransferase catalyzes the conversion of PA into CDP-diacylglycerol. Fifth, CDP-diacylglycerol--glycerol-3-phosphate 3-phosphatidyltransferase synthesizes phosphatidylglycerophosphate (PGP). Sixth, phosphatidylglycerophosphatase and protein-tyrosine phosphatase dephosphorylates PGP to form phosphatidylglycerol (PG). Last, cardiolipin synthase catalyzes the synthesis of cardiolipin by transferring a phosphatidyl group from a second CDP-diacylglycerol to PG. It requires a divalent metal cation cofactor.

Reactions among these elements:
1. Dihydroxyacetone phosphate + NADH => Glycerol 3-phosphate + NAD; catalysed by Glycerol-3-phosphate dehydrogenase [NAD(+)], cytoplasmic (GPD1)

Proteins:
Glycerol-3-phosphate dehydrogenase [NAD(+)], cytoplasmic (GPD1, P21695); 1-Acyl-sn-glycerol-3-phosphate acyltransferase epsilon (AGPAT5, Q9NUQ2); Phosphatidate cytidylyltransferase 2 (CDS2, O95674); CDP-diacylglycerol--glycerol-3-phosphate 3-phosphatidyltransferase, mitochondrial (PGS1, Q32NB8); Phosphatidylglycerophosphatase and protein-tyrosine phosphatase 1 (PTPMT1, Q8WUK0); Cardiolipin synthase (CRLS1, Q9UJA2); Glycerol-3-phosphate acyltransferase

Genes in the diagram:
GPAM

Metabolites:
Coenzyme A; Cytidine monophosphate; Cytidine triphosphate; Dihydroxyacetone phosphate; Glycerol 3-phosphate; Hydrogen Ion; NAD; NADH; PG(16:0/16:0); Phosphate; Pyrophosphate; Undecanoyl-CoA; Water

References:
PMID 16678169, PMID 21173190, PMID 22409430, PMID 18238778, PMID 16460752, PMID 24549054, PMID 7772607, PMID 14702039, PMID 17974005